AGORA2 Campylobacter jejuni subsp jejuni HB93 13: NAD metabolism
Organism: Campylobacter jejuni subsp jejuni HB93 13
12 reactions and 10 genes.

- ATP + NAD+ => ADP + H+ + NADP+ in the cytosol. NAD Kinase (EC 2.7.1.23), encoded by CJJHB9313_RS03825.
- dTTP + NAD+ => dTDP + H+ + NADP+ in the cytosol. NAD kinase (dTTP) (EC 2.7.1.23), encoded by CJJHB9313_RS03825.
- ATP + H+ + NMN => NAD+ + Diphosphate in the cytosol. nicotinamide-nucleotide adenylyltransferase (EC 2.7.7.1, 2.7.7.18), encoded by CJJHB9313_RS06720.
- ADP + H+ + NMN => ATP + N-Ribosylnicotinamide in the cytosol. NMN phosphatase (EC 3.1.3.2), encoded by CJJHB9313_RS04075.
- phosphate + N-Ribosylnicotinamide <=> H+ + Nicotinamide + alpha-D-Ribose 1-phosphate in the cytosol. Purine-Nucleoside Phosphorylase (EC 2.4.2.-, 2.4.2.1), encoded by WP_002855603.1.
- H2O + Nicotinamide => Nicotinate + Ammonium in the cytosol. nicotinamidase (EC 3.5.1.19), encoded by CJJHB9313_RS02590.
- H+ + Nicotinate + 5-Phospho-alpha-D-ribose 1-diphosphate => Nicotinate D-ribonucleotide + Diphosphate in the cytosol. NAPRTase (EC 2.4.2.11), encoded by WP_002890626.1 or CJJHB9313_RS02095 or WP_002852389.1.
- ATP + H+ + Nicotinate D-ribonucleotide => Deamino-NAD+ + Diphosphate in the cytosol. Nicotinate-Nucleotide Adenylyltransferase (EC 2.7.7.1, 2.7.7.18), encoded by CJJHB9313_RS06720 or CJJHB9313_RS06720.
- ATP + Deamino-NAD+ + Ammonium => AMP + H+ + NAD+ + Diphosphate in the cytosol. NAD synthase (nh3) (EC 6.3.1.5, 6.3.5.1), encoded by CJJHB9313_RS03070 or WP_002857003.1.
- ATP + Deamino-NAD+ + L-glutamine + H2O => AMP + L-glutamate + H+ + NAD+ + Diphosphate in the cytosol. NAD Synthase (Glutamine-Hydrolysing) (EC 6.3.5.1), encoded by WP_002857003.1.
- 5,6-Dimethylbenzimidazole + Nicotinate D-ribonucleotide => N1-(5-Phospho-alpha-D-ribosyl)-5,6-dimethylbenzimidazole + H+ + Nicotinate in the cytosol. Nicotinate-nucleotide dimethylbenzimidazole phosphoribosyltransferase (EC 2.4.2.21), no gene assigned.
- H+ + Nicotinate + alpha-D-Ribose 1-phosphate <=> Nicotinate D-ribonucleoside + phosphate in the cytosol. nucleotide phosphatase (EC 2.4.2.1), encoded by WP_002855603.1.

Genes: CJJHB9313_RS03825, CJJHB9313_RS03070, WP_002857003.1, WP_002890626.1, CJJHB9313_RS02095, WP_002852389.1, CJJHB9313_RS06720, CJJHB9313_RS04075, CJJHB9313_RS02590, WP_002855603.1